One subsystem of 243273.25 (emmamglass/PATHGENN), a genome-scale metabolic model of Mycoplasmoides genitalium G37: 3 reactions and 2 genes.
The model file names no subsystems; reactions are grouped by the subsystem or pathway that their identifiers have in BiGG, VMH, KEGG or MetaCyc, so a group may be only a fragment of its pathway.
Gene identifiers with a prefix, such as mge:MG_371, appear to be sequence matches in KEGG and can belong to other species.

1. 3'-Phospho-5'-Adenylyl Sulfate 3'-Phosphohydrolase, EC 3.1.3.7
   H2O + 3-phosphoadenylylsulfate -> Phosphate + APS  (cytosol)
   Genes: mge:MG_371 or mge:MG_190

2. Amp,Sulfite:Glutathione-Disulfide Oxidoreductase (Adenosine-5'-Phosphosulfate-Forming), EC 1.8.4.9
   AMP + H+ + Sulfite + Oxidized glutathione -> 2 GSH + APS  (cytosol)

3. Amp,Sulfite:Acceptor Oxidoreductase (Adenosine-5'-Phosphosulfate-Forming), EC 1.8.99.2
   FAD + AMP + H+ + Sulfite -> APS + FADH2  (cytosol)

Genes: mge:MG_371, mge:MG_190

Subsystem: Sulfur metabolism